One subsystem of KBase model GCF_000227745.2, a genome-scale metabolic model of Thiocystis violascens DSM 198: 7 reactions and 4 genes.
The model file names no subsystems; reactions are grouped by the subsystem or pathway that their identifiers have in BiGG, VMH, KEGG or MetaCyc, so a group may be only a fragment of its pathway.

reaction | equation | compartment | EC | gene rule | PMID
5-methyltetrahydrofolate:NADP+ oxidoreductase | NADP + 5-Methyltetrahydrofolate <=> NADPH + H+ + 5-10-Methylenetetrahydrofolate | cytosol | 1.5.1.20 | THIVI_RS17360 | -
5,10-methylenetetrahydrofolate:NADP+ oxidoreductase | NADP + 5-10-Methylenetetrahydrofolate <=> NADPH + 5-10-Methenyltetrahydrofolate | cytosol | 1.5.1.5 | THIVI_RS17565 | -
5,10-Methenyltetrahydrofolate 5-hydrolase(decyclizing) | H2O + 5-10-Methenyltetrahydrofolate <=> H+ + 10-Formyltetrahydrofolate | cytosol | 3.5.4.9 | THIVI_RS17565 | -
5-methyltetrahydrofolate:NAD+ oxidoreductase | NAD + 5-Methyltetrahydrofolate <=> NADH + H+ + 5-10-Methylenetetrahydrofolate | cytosol | 1.5.1.20 | THIVI_RS17360 | -
5-Formyltetrahydrofolate cyclo-ligase (ADP-forming) | ATP + 5-Formyltetrahydrofolate => ADP + Phosphate + 5-10-Methenyltetrahydrofolate | cytosol | 6.3.3.2 | THIVI_RS16435 | -
5,6,7,8-Tetrahydrofolate:NADP+ oxidoreductase | NADP + Tetrahydrofolate <=> NADPH + H+ + Dihydrofolate | cytosol | 1.5.1.3 | THIVI_RS04685 | -
Dihydrofolate:NADP+ oxidoreductase | NADP + Dihydrofolate <=> NADPH + H+ + Folate | cytosol | 1.5.1.3 | THIVI_RS04685 | -

Subsystem: One carbon pool by folate